AGORA2 Escherichia coli BCE002 MS12: Sphingolipid metabolism
Organism: Escherichia coli BCE002 MS12
10 reactions and 6 genes.

reaction | equation | compartment | EC | gene rule | PMID
AGAGGCERH: N-Acetyl-D-galactosaminyl-(N-acetylneuraminyl)-D-galactosyl-D-glucosylceramide Hydrolase | N-Acetyl-D-galactosaminyl-1,4-beta-N-acetylneuraminyl-2,3-alpha-D- galactosyl-1,4-beta-D-glucosylceramide + H2O ⇌ N-acetylneuraminate + GA2 | cytosol | - | WP_000871512.1 | -
DGALGCH: (N-Acetylneuraminyl)-D-galactosyl-D-glucosylceramide hydrolase | beta-D-Galactosyl-1,4-beta-D-glucosylceramide + N-acetylneuraminate ⇌ alpha-N-acetylneuraminosyl-(2->3)-beta-D-galactosyl-(1->4)-beta-D-glucosylceramide(1-) + H2O | cytosol | - | WP_000871512.1 | -
BGBGCGH: beta-D-Galactosyl-1,4-beta-D-glucosylceramide galactohydrolase | beta-D-Galactosyl-1,4-beta-D-glucosylceramide + H2O ⇌ D-Galactose + D-glucosyl-N-acylsphingosine | cytosol | - | ECBCE002MS12_RS20325 | -
BGSLGCGH: beta-D-Galactosyl-1,4-beta-D-glucosylceramide galactohydrolase | beta-D-Galactosyl-1,4-beta-D-glucosylceramide + H2O ⇌ beta D-Galactose + D-glucosyl-N-acylsphingosine | cytosol | - | ECBCE002MS12_RS20325 | -
NEU21: Sialidase, Cytosol (Neu2) | N-acetylneuraminosyl-D-galactosyl-N-acetyl-D-galactosaminyl-(N-acetylneuraminosyl)-D-galactosyl-D-glucosylceramide dianion + H2O → N-acetylneuraminate + ganglioside GM1 | cytosol | - | WP_000871512.1 | -
SERPT: Serine C-Palmitoyltransferase | H+ + Palmitoyl-CoA (n-C16:0CoA) + L-serine → (2S)-1-hydroxy-3-oxooctadecan-2-aminium + CO2 + CoA | cytosol | 2.3.1.50 | WP_000184821.1 | -
r0788: S-Adenosyl-L-Methionine:Methylethanolamine Phosphate N-Methyltransferase | N-methylethanolaminium phosphate(1-) + S-Adenosyl-L-methionine ⇌ Phosphodimethylethanolamine + S-Adenosyl-L-homocysteine + 2 H+ | cytosol | 2.1.1.103 | WP_000139047.1 | -
r0789: S-Adenosyl-L-Methionine:Phosphodimethylethanolamine N-Methyltransferase | Phosphodimethylethanolamine + S-Adenosyl-L-methionine ⇌ S-Adenosyl-L-homocysteine + choline phosphate(1-) | cytosol | 2.1.1.103 | WP_000139047.1 | -
HMR_0795: Sphingomyelin Phosphodiesterase | H2O + sphingomyelin betaine → choline phosphate(1-) + N-acylsphingosine + H+ | cytosol | 3.1.4.12 | ECBCE002MS12_RS01360 | -
SMS: Sphingomyelin Synthase (Homo Sapiens) | N-acylsphingosine + Phosphatidylcholine → diglyceride + sphingomyelin betaine | cytosol | - | WP_001466271.1 | -